Pathway: Biosynthesis of cofactors - Mycolicibacterium hassiacum (part 2 of 2)
KEGG pathway mhas01240
Organism: Mycolicibacterium hassiacum (Prokaryotes > Bacteria > Actinomycetota > Mycolicibacterium)
Genes are placed on KEGG's reference pathway by orthology. The organism may not use every step.

## Menaquinone biosynthesis, chorismate (+ polyprenyl-PP) => menaquinol (module M00116, partly present)
(5) 2-Succinylbenzoate => 2-Succinylbenzoyl-CoA. ATP + 2-Succinylbenzoate + CoA <=> AMP + Diphosphate + 2-Succinylbenzoyl-CoA (R04030, EC 6.2.1.26). Catalysed by o-succinylbenzoate---CoA ligase: menE_2 (MHAS_04914).
(6) 2-Succinylbenzoyl-CoA => 1,4-Dihydroxy-2-naphthoyl-CoA. 2-Succinylbenzoyl-CoA <=> 1,4-Dihydroxy-2-naphthoyl-CoA + H2O (R07263, EC 4.1.3.36). Catalysed by naphthoate synthase: menB_2 (MHAS_04047), menB_3 (MHAS_04922).
(7) 1,4-Dihydroxy-2-naphthoyl-CoA => 1,4-Dihydroxy-2-naphthoate. 1,4-Dihydroxy-2-naphthoyl-CoA + H2O <=> 1,4-Dihydroxy-2-naphthoate + CoA (R07262, EC 3.1.2.28). Catalysed by 1,4-dihydroxy-2-naphthoyl-CoA hydrolase: MHAS_01820, MHAS_03200.
(8) 1,4-Dihydroxy-2-naphthoate + all-trans-Polyprenyl diphosphate => Demethylmenaquinol. all-trans-Polyprenyl diphosphate + 1,4-Dihydroxy-2-naphthoate <=> Demethylmenaquinol + Diphosphate + CO2 (R10757, EC 2.5.1.74). Catalysed by 1,4-dihydroxy-2-naphthoate polyprenyltransferase: menA_1 (MHAS_04530), menA_2 (MHAS_04905).
(9) Demethylmenaquinol => Menaquinol. Demethylmenaquinol + S-Adenosyl-L-methionine <=> Menaquinol + S-Adenosyl-L-homocysteine (R09736, EC 2.1.1.163). Catalysed by demethylmenaquinone methyltransferase / 2-methoxy-6-polyprenyl-1,4-benzoquinol methylase: menG_4 (MHAS_04952).

## Tetrahydrofolate biosynthesis, mediated by ribA and trpF, GTP => THF (module M00840, partly present)
(1) GTP => 2,5-Diamino-6-(5-phospho-D-ribosylamino)pyrimidin-4(3H)-one. Reaction R00425 (ribBA_1, ribBA_2), as in step 1 of module M00125.
(2) 2,5-Diamino-6-(5-phospho-D-ribosylamino)pyrimidin-4(3H)-one => Dihydroneopterin phosphate. Reaction R11072. No gene is listed for this step.
(3) Dihydroneopterin phosphate => 7,8-Dihydroneopterin. Reaction R04621. No gene is listed for this step.
(4) 7,8-Dihydroneopterin => 6-(Hydroxymethyl)-7,8-dihydropterin. 7,8-Dihydroneopterin <=> Glycolaldehyde + 6-(Hydroxymethyl)-7,8-dihydropterin (R03504, EC 4.1.2.25). Catalysed by 7,8-dihydroneopterin aldolase/epimerase/oxygenase: folB (MHAS_03825).
(5) 6-(Hydroxymethyl)-7,8-dihydropterin => 6-Hydroxymethyl-7,8-dihydropterin diphosphate. ATP + 6-(Hydroxymethyl)-7,8-dihydropterin <=> AMP + 6-Hydroxymethyl-7,8-dihydropterin diphosphate (R03503, EC 2.7.6.3). Catalysed by 2-amino-4-hydroxy-6-hydroxymethyldihydropteridine diphosphokinase: folK (MHAS_03824).
(6) From the product of step 4: 6-(Hydroxymethyl)-7,8-dihydropterin => Dihydropteroate. 6-(Hydroxymethyl)-7,8-dihydropterin + 4-Aminobenzoate <=> Dihydropteroate + H2O (R03066, EC 2.5.1.15). Catalysed by dihydropteroate synthase: folP1 (MHAS_03826).
(7) From the product of step 5: 6-Hydroxymethyl-7,8-dihydropterin diphosphate => Dihydropteroate. 6-Hydroxymethyl-7,8-dihydropterin diphosphate + 4-Aminobenzoate <=> Diphosphate + Dihydropteroate (R03067, EC 2.5.1.15). Catalysed by dihydropteroate synthase: folP1.
(8) Dihydropteroate => Dihydrofolate. ATP + Dihydropteroate + L-Glutamate <=> ADP + Orthophosphate + Dihydrofolate (R02237, EC 6.3.2.12, 6.3.2.17). Catalysed by dihydrofolate synthase / folylpolyglutamate synthase: folC (MHAS_01251).
(9) Dihydrofolate <=> Tetrahydrofolate. Tetrahydrofolate + NAD+ <=> Dihydrofolate + NADH + H+ (R00936, EC 1.5.1.3). Catalysed by dihydrofolate reductase: folA (MHAS_02395). Alternatively: Tetrahydrofolate + NADP+ <=> Dihydrofolate + NADPH + H+ (R00939, EC 1.5.1.3). Catalysed by dihydrofolate reductase: folA.

## De novo pyrimidine biosynthesis, glutamine (+ PRPP) => UMP (module M00051, partly present)
(1) L-Glutamine => Carbamoyl phosphate. 2 ATP + L-Glutamine + HCO3- + H2O <=> 2 ADP + Orthophosphate + L-Glutamate + Carbamoyl phosphate (R00575, EC 6.3.5.5). Catalysed by carbamoyl-phosphate synthase large subunit: carB (MHAS_02187); carbamoyl-phosphate synthase small subunit: carA (MHAS_02188).
(2) Carbamoyl phosphate => N-Carbamoyl-L-aspartate. Carbamoyl phosphate + L-Aspartate <=> Orthophosphate + N-Carbamoyl-L-aspartate (R01397, EC 2.1.3.2). Catalysed by aspartate carbamoyltransferase catalytic subunit: pyrB (MHAS_02191).
(3) N-Carbamoyl-L-aspartate => (S)-Dihydroorotate. (S)-Dihydroorotate + H2O <=> N-Carbamoyl-L-aspartate (R01993, EC 3.5.2.3). Catalysed by dihydroorotase: pyrC (MHAS_02190).
(4) (S)-Dihydroorotate => Orotate. (S)-Dihydroorotate + Quinone <=> Orotate + Hydroquinone (R01868, EC 1.3.5.2). Catalysed by dihydroorotate dehydrogenase: pyrD (MHAS_01565).
(5) Orotate + 5-Phospho-alpha-D-ribose 1-diphosphate => Orotidine 5'-phosphate. Orotidine 5'-phosphate + Diphosphate <=> Orotate + 5-Phospho-alpha-D-ribose 1-diphosphate (R01870, EC 2.4.2.10). Catalysed by orotate phosphoribosyltransferase: pyrE_2 (MHAS_04380).
(6) Orotidine 5'-phosphate => UMP. Orotidine 5'-phosphate <=> UMP + CO2 (R00965, EC 4.1.1.23). Catalysed by orotidine-5'-phosphate decarboxylase: pyrF (MHAS_02186), MHAS_04199.

## Thiamine biosynthesis, prokaryotes, AIR (+ DXP/glycine) => TMP/TPP (module M00895, partly present)
(1) Sulfur-carrier protein => Adenylyl-[sulfur-carrier protein]. Reaction R07459. No gene is listed for this step.
(2) Adenylyl-[sulfur-carrier protein] => Thiocarboxy-[sulfur-carrier protein]. Reaction R07461. No gene is listed for this step.
(3) New starting compound: Glycine => Iminoglycine. Glycine + Oxygen <=> Iminoglycine + Hydrogen peroxide (R07463, EC 1.4.3.19). Catalysed by glycine oxidase: thiO (MHAS_04728).
(4) 1-Deoxy-D-xylulose 5-phosphate + Iminoglycine + Thiocarboxy-[sulfur-carrier protein] => 2-[(2R,5Z)-2-Carboxy-4-methylthiazol-5(2H)-ylidene]ethyl phosphate. 1-Deoxy-D-xylulose 5-phosphate + Iminoglycine + Thiocarboxy-[sulfur-carrier protein] <=> 2-[(2R,5Z)-2-Carboxy-4-methylthiazol-5(2H)-ylidene]ethyl phosphate + Sulfur-carrier protein + 2 H2O (R10247, EC 2.8.1.10). Catalysed by thiazole synthase: thiG (MHAS_04730).
(5) 2-[(2R,5Z)-2-Carboxy-4-methylthiazol-5(2H)-ylidene]ethyl phosphate => 2-(2-Carboxy-4-methylthiazol-5-yl)ethyl phosphate. Reaction R09977. No gene is listed for this step.
(6) New starting compound: Aminoimidazole ribotide => 4-Amino-2-methyl-5-(phosphooxymethyl)pyrimidine. Aminoimidazole ribotide + S-Adenosyl-L-methionine <=> 4-Amino-2-methyl-5-(phosphooxymethyl)pyrimidine + 5'-Deoxyadenosine + L-Methionine + Formate + CO (R03472, EC 4.1.99.17). Catalysed by phosphomethylpyrimidine synthase: thiC (MHAS_04751).
(7) 4-Amino-2-methyl-5-(phosphooxymethyl)pyrimidine => 4-Amino-5-hydroxymethyl-2-methylpyrimidine diphosphate. ATP + 4-Amino-2-methyl-5-(phosphooxymethyl)pyrimidine <=> ADP + 4-Amino-5-hydroxymethyl-2-methylpyrimidine diphosphate (R04509, EC 2.7.4.7). Catalysed by hydroxymethylpyrimidine/phosphomethylpyrimidine kinase: thiD (MHAS_04750).
(8) 4-Amino-5-hydroxymethyl-2-methylpyrimidine diphosphate + 2-(2-Carboxy-4-methylthiazol-5-yl)ethyl phosphate => Thiamin monophosphate. 4-Amino-5-hydroxymethyl-2-methylpyrimidine diphosphate + 2-(2-Carboxy-4-methylthiazol-5-yl)ethyl phosphate <=> Thiamin monophosphate + Diphosphate + CO2 (R10712, EC 2.5.1.3). Catalysed by thiamine-phosphate pyrophosphorylase: thiE (MHAS_04727).
(9) Thiamin monophosphate => Thiamin diphosphate. ATP + Thiamin monophosphate <=> ADP + Thiamin diphosphate (R00617, EC 2.7.4.16). Catalysed by thiamine-monophosphate kinase: thiL (MHAS_00960).

## Molybdenum cofactor biosynthesis, GTP => molybdenum cofactor (module M00880, partly present)
(1) GTP => (8S)-3',8-Cyclo-7,8-dihydroguanosine 5'-triphosphate. GTP + S-Adenosyl-L-methionine + Reduced acceptor <=> (8S)-3',8-Cyclo-7,8-dihydroguanosine 5'-triphosphate + 5'-Deoxyadenosine + L-Methionine + Acceptor (R09394, EC 4.1.99.22). Catalysed by GTP 3',8-cyclase: moaA2 (MHAS_03520).
(2) (8S)-3',8-Cyclo-7,8-dihydroguanosine 5'-triphosphate => Precursor Z. (8S)-3',8-Cyclo-7,8-dihydroguanosine 5'-triphosphate + H2O <=> Precursor Z + Diphosphate (R11372, EC 4.6.1.17). Catalysed by cyclic pyranopterin monophosphate synthase: moaC2 (MHAS_03525).
(3) Precursor Z => Molybdopterin. Precursor Z + 2 Thiocarboxy-[sulfur-carrier protein] <=> Molybdopterin + 2 Sulfur-carrier protein (R09395, EC 2.8.1.12). Catalysed by molybdopterin synthase catalytic subunit: moaE2_1 (MHAS_03523).
(4) Molybdopterin => Adenylated molybdopterin. Reaction R09726. No gene is listed for this step.
(5) Adenylated molybdopterin => Molybdoenzyme molybdenum cofactor. Adenylated molybdopterin + Molybdate <=> Molybdoenzyme molybdenum cofactor + AMP + H2O (R09735, EC 2.10.1.1). Catalysed by molybdopterin molybdotransferase: moeA1 (MHAS_03346), moaE2_2 (MHAS_04780).

## C1-unit interconversion, prokaryotes (module M00140, partly present)
(1) Tetrahydrofolate => 5,10-Methylenetetrahydrofolate. 5,10-Methylenetetrahydrofolate + Glycine + H2O <=> Tetrahydrofolate + L-Serine (R00945, EC 2.1.2.1). Catalysed by glycine hydroxymethyltransferase: glyA (MHAS_03228).
(2) 5,10-Methylenetetrahydrofolate <=> 5,10-Methenyltetrahydrofolate. 5,10-Methylenetetrahydrofolate + NADP+ <=> 5,10-Methenyltetrahydrofolate + NADPH (R01220, EC 1.5.1.5). Catalysed by methylenetetrahydrofolate dehydrogenase (NADP+) / methenyltetrahydrofolate cyclohydrolase: folD (MHAS_00414).
(3) 5,10-Methenyltetrahydrofolate <=> 10-Formyltetrahydrofolate. 5,10-Methenyltetrahydrofolate + H2O <=> 10-Formyltetrahydrofolate + H+ (R01655, EC 3.5.4.9). Catalysed by methylenetetrahydrofolate dehydrogenase (NADP+) / methenyltetrahydrofolate cyclohydrolase: folD.
(4) 10-Formyltetrahydrofolate => Tetrahydrofolate. Reaction R00943. No gene is listed for this step.

## Further reactions
  Cobalt-sirohydrochlorin => Cobalt-factor III. Cobalt-sirohydrochlorin + S-Adenosyl-L-methionine <=> Cobalt-factor III + S-Adenosyl-L-homocysteine (R05808, EC 2.1.1.151). Catalysed by precorrin-2 C20-methyltransferase / precorrin-3B C17-methyltransferase: cobIJ.
  Cobalt-precorrin 4 => Cobalt-precorrin 5A. Cobalt-precorrin 4 + S-Adenosyl-L-methionine <=> Cobalt-precorrin 5A + S-Adenosyl-L-homocysteine (R05810, EC 2.1.1.271). Catalysed by precorrin-4/cobalt-precorrin-4 C11-methyltransferase: cobM.
  Cobalt-precorrin 6 => Cobalt-dihydro-precorrin 6. Cobalt-precorrin 6 + NADH + H+ <=> Cobalt-dihydro-precorrin 6 + NAD+ (R05812, EC 1.3.1.106). Catalysed by precorrin-6A/cobalt-precorrin-6A reductase: cobK.
  Cobalt-dihydro-precorrin 6 => Cobalt-precorrin 7. Cobalt-dihydro-precorrin 6 + S-Adenosyl-L-methionine <=> Cobalt-precorrin 7 + S-Adenosyl-L-homocysteine + CO2 (R07774, EC 2.1.1.196). Catalysed by precorrin-6B C5,15-methyltransferase / cobalt-precorrin-6B C5,C15-methyltransferase: cobL.
  Cobalt-precorrin 7 => Cobalt-precorrin 8. Cobalt-precorrin 7 + S-Adenosyl-L-methionine <=> Cobalt-precorrin 8 + S-Adenosyl-L-homocysteine (R07775, EC 2.1.1.289). Catalysed by precorrin-6B C5,15-methyltransferase / cobalt-precorrin-6B C5,C15-methyltransferase: cobL.
  Cobalt-precorrin 8 <=> Cobyrinate (R05814, EC 5.4.99.60). Catalysed by precorrin-8X/cobalt-precorrin-8 methylmutase: cobH.
  Cobyrinate => Cob(II)yrinate a,c diamide. Cobyrinate + 2 L-Glutamine + 2 ATP + 2 H2O <=> Cob(II)yrinate a,c diamide + 2 L-Glutamate + 2 ADP + 2 Orthophosphate (R05815, EC 6.3.5.11). Catalysed by cobyrinic acid a,c-diamide synthase: cobB_2.
  3-Ketoglutaryl-[acp] methyl ester => 3-Hydroxyglutaryl-[acp] methyl ester. 3-Ketoglutaryl-[acp] methyl ester + NADPH + H+ <=> 3-Hydroxyglutaryl-[acp] methyl ester + NADP+ (R10116, EC 1.1.1.100). Catalysed by 3-oxoacyl-[acyl-carrier protein] reductase: fabG2_2 (MHAS_00805), fabG_1 (MHAS_00821), MHAS_02393, fabG_4 (MHAS_02596), fabG_5 (MHAS_02615), fabG_6 (MHAS_02970), fabG_8 (MHAS_03076), fabG_13 (MHAS_03967), fabG_16 (MHAS_04051), fabG_17 (MHAS_04576).
  3-Ketopimeloyl-[acp] methyl ester => 3-Hydroxypimeloyl-[acp] methyl ester. 3-Ketopimeloyl-[acp] methyl ester + NADPH + H+ <=> 3-Hydroxypimeloyl-[acp] methyl ester + NADP+ (R10120, EC 1.1.1.100). Catalysed by 3-oxoacyl-[acyl-carrier protein] reductase: fabG2_2, fabG_1, MHAS_02393, fabG_4, fabG_5, fabG_6, fabG_8, fabG_13, fabG_16, fabG_17.
  2-Methoxy-6-all-trans-polyprenyl-1,4-benzoquinol => 5-Methoxy-2-methyl-3-(all-trans-polyprenyl)benzene-1,4-diol. S-Adenosyl-L-methionine + 2-Methoxy-6-all-trans-polyprenyl-1,4-benzoquinol <=> S-Adenosyl-L-homocysteine + 5-Methoxy-2-methyl-3-(all-trans-polyprenyl)benzene-1,4-diol (R09737, EC 2.1.1.201). Catalysed by demethylmenaquinone methyltransferase / 2-methoxy-6-polyprenyl-1,4-benzoquinol methylase: menG_4.
  D-Fructose 6-phosphate => D-Mannose 6-phosphate. D-Mannose 6-phosphate <=> D-Fructose 6-phosphate (R00772, EC 5.3.1.8). Catalysed by mannose-6-phosphate isomerase: manA (MHAS_00510).
  D-Mannose 1-phosphate => GDP-mannose. GTP + D-Mannose 1-phosphate <=> Diphosphate + GDP-mannose (R00885, EC 2.7.7.13). Catalysed by mannose-1-phosphate guanylyltransferase: hddC (MHAS_00501).
  D-Glucose 1-phosphate => UDP-glucose. UTP + D-Glucose 1-phosphate <=> Diphosphate + UDP-glucose (R00289, EC 2.7.7.9). Catalysed by UTP--glucose-1-phosphate uridylyltransferase: gtaB (MHAS_03347).
  2-Oxo-3-hydroxy-4-phosphobutanoate <=> O-Phospho-4-hydroxy-L-threonine. O-Phospho-4-hydroxy-L-threonine + 2-Oxoglutarate <=> 2-Oxo-3-hydroxy-4-phosphobutanoate + L-Glutamate (R05085, EC 2.6.1.52). Catalysed by phosphoserine aminotransferase: serC (MHAS_03507).
  Pyridoxine phosphate => Pyridoxal phosphate. Pyridoxine phosphate + Oxygen <=> Hydrogen peroxide + Pyridoxal phosphate (R00278, EC 1.4.3.5). Catalysed by pyridoxamine 5'-phosphate oxidase: pdxH (MHAS_03502).
  (2S)-2-Phospholactate => (2S)-Lactyl-2-diphospho-5'-guanosine. (2S)-2-Phospholactate + GTP <=> (2S)-Lactyl-2-diphospho-5'-guanosine + Diphosphate (R09397, EC 2.7.7.68). Catalysed by 2-phospho-L-lactate/phosphoenolpyruvate guanylyltransferase: cofC_1 (MHAS_00955).
  (2S)-Lactyl-2-diphospho-5'-guanosine + 7,8-Didemethyl-8-hydroxy-5-deazariboflavin => Coenzyme F420-0. 7,8-Didemethyl-8-hydroxy-5-deazariboflavin + (2S)-Lactyl-2-diphospho-5'-guanosine <=> Coenzyme F420-0 + GMP (R09398, EC 2.7.8.28). Catalysed by LPPG:FO 2-phospho-L-lactate transferase: cofD (MHAS_00504).
  3-Aminopropanal => beta-Alanine. 3-Aminopropanal + NAD+ + H2O <=> beta-Alanine + NADH + H+ (R00904, EC 1.2.1.3). Catalysed by aldehyde dehydrogenase (NAD+): geoB_1 (MHAS_00657), aldA_1 (MHAS_00723), MHAS_00765, MHAS_01019, ald_1 (MHAS_01051), ald_3 (MHAS_02468), ald_4 (MHAS_02529), geoB_3 (MHAS_03009), aldA_2 (MHAS_03015), betB (MHAS_03050), ald_5 (MHAS_03062), geoB_4 (MHAS_03122), ald_6 (MHAS_03168), ald_7 (MHAS_03431), MHAS_03643, geoB_5 (MHAS_04074), calB_2 (MHAS_04151), geoB_6 (MHAS_04563), MHAS_04974.
  8-Amino-7-(carboxyamino)nonanoate => Dethiobiotin. 8-Amino-7-(carboxyamino)nonanoate + ATP <=> Dethiobiotin + ADP + Orthophosphate (R12934, EC 6.3.3.3). Catalysed by dethiobiotin synthetase: bioD.
  L-Glutamate => gamma-L-Glutamyl-L-cysteine. ATP + L-Glutamate + L-Cysteine <=> ADP + Orthophosphate + gamma-L-Glutamyl-L-cysteine (R00894, EC 6.3.2.2). Catalysed by glutamate---cysteine ligase: egtA (MHAS_03909).
  D-Ribose 5-phosphate + D-Glyceraldehyde 3-phosphate + L-Glutamine => Pyridoxal phosphate. D-Ribose 5-phosphate + D-Glyceraldehyde 3-phosphate + L-Glutamine <=> Pyridoxal phosphate + L-Glutamate + 3 H2O + Orthophosphate (R10089, EC 4.3.3.6). Catalysed by pyridoxal 5'-phosphate synthase pdxS subunit: pdxS (MHAS_02270); pyridoxal 5'-phosphate synthase pdxT subunit: pdxT (MHAS_02268).
  Chorismate => 4-Amino-4-deoxychorismate. Chorismate + L-Glutamine <=> 4-Amino-4-deoxychorismate + L-Glutamate (R01716, EC 2.6.1.85). Catalysed by para-aminobenzoate synthetase component II: trpG (MHAS_04209); para-aminobenzoate synthetase component I: pabB (MHAS_03329).
  4-Amino-4-deoxychorismate => 4-Aminobenzoate. 4-Amino-4-deoxychorismate <=> 4-Aminobenzoate + Pyruvate (R05553, EC 4.1.3.38). Catalysed by 4-amino-4-deoxychorismate lyase: MHAS_03602.
  Phylloquinone => Phylloquinol. Phylloquinone + NADH + H+ <=> Phylloquinol + NAD+ (R03816, EC 1.6.5.2). Catalysed by NAD(P)H dehydrogenase (quinone): pnpB (MHAS_01587).
  Heme => Heme O. Heme + H2O + trans,trans-Farnesyl diphosphate <=> Heme O + Diphosphate (R07411, EC 2.5.1.141). Catalysed by heme o synthase: ctaB (MHAS_02146).
  Heme O => Heme A. Heme O + H2O + 2 Acceptor <=> Heme A + 2 Reduced acceptor (R07412, EC 1.17.99.9). Catalysed by heme a synthase: ctaA (MHAS_02143).
  GTP => 7,8-Dihydroneopterin 3'-triphosphate. GTP + H2O <=> 7,8-Dihydroneopterin 3'-triphosphate + Formate (R00424, EC 3.5.4.16). Catalysed by GTP cyclohydrolase IA: folE (MHAS_03827).
  4-Methyl-5-(2-phosphooxyethyl)thiazole + 4-Amino-5-hydroxymethyl-2-methylpyrimidine diphosphate => Thiamin monophosphate. 4-Amino-5-hydroxymethyl-2-methylpyrimidine diphosphate + 4-Methyl-5-(2-phosphooxyethyl)thiazole <=> Diphosphate + Thiamin monophosphate (R03223, EC 2.5.1.3). Catalysed by thiamine-phosphate pyrophosphorylase: thiE.
  Menaquinone => Menaquinol. Menaquinone + H+ + NADH <=> Menaquinol + NAD+ (R02964, EC 1.6.5.2). Catalysed by NAD(P)H dehydrogenase (quinone): pnpB.
  NAD+ => NADP+. ATP + NAD+ <=> ADP + NADP+ (R00104, EC 2.7.1.23). Catalysed by NAD+ kinase: ppnK (MHAS_01736).
  Dihydrofolate <=> Folate. Dihydrofolate + NAD+ <=> Folate + NADH + H+ (R02235, EC 1.5.1.3). Catalysed by dihydrofolate reductase: folA.
  Folate => Tetrahydrofolate. Tetrahydrofolate + 2 NAD+ <=> Folate + 2 NADH + 2 H+ (R00937, EC 1.5.1.3). Catalysed by dihydrofolate reductase: folA.
  Tetrahydrofolate <=> THF-L-glutamate. ATP + Tetrahydrofolate + L-Glutamate <=> ADP + Orthophosphate + THF-L-glutamate (R00942, EC 6.3.2.17). Catalysed by dihydrofolate synthase / folylpolyglutamate synthase: folC.
  Folate => Tetrahydrofolate. Tetrahydrofolate + 2 NADP+ <=> Folate + 2 NADPH + 2 H+ (R00940, EC 1.5.1.3). Catalysed by dihydrofolate reductase: folA.
  Dihydrofolate <=> Folate. Dihydrofolate + NADP+ <=> Folate + NADPH + H+ (R02236, EC 1.5.1.3). Catalysed by dihydrofolate reductase: folA.
  Thiamine => 5-(2-Hydroxyethyl)-4-methylthiazole + 4-Amino-5-hydroxymethyl-2-methylpyrimidine. Thiamine + H2O <=> 4-Amino-5-hydroxymethyl-2-methylpyrimidine + 5-(2-Hydroxyethyl)-4-methylthiazole + H+ (R02133, EC 3.5.99.2). Catalysed by thiaminase (transcriptional activator TenA): tenA (MHAS_04309).
  4-Amino-5-hydroxymethyl-2-methylpyrimidine => 4-Amino-2-methyl-5-(phosphooxymethyl)pyrimidine. ATP + 4-Amino-5-hydroxymethyl-2-methylpyrimidine <=> ADP + 4-Amino-2-methyl-5-(phosphooxymethyl)pyrimidine (R03471, EC 2.7.1.49). Catalysed by hydroxymethylpyrimidine/phosphomethylpyrimidine kinase: thiD.
  Enzyme N6-(dihydrolipoyl)lysine <=> Enzyme N6-(lipoyl)lysine. Enzyme N6-(dihydrolipoyl)lysine + NAD+ <=> Enzyme N6-(lipoyl)lysine + NADH + H+ (R07618, EC 1.8.1.4). Catalysed by dihydrolipoyl dehydrogenase: lpdC (MHAS_04823).
  L-Methionine => S-Adenosyl-L-methionine. Orthophosphate + Diphosphate + S-Adenosyl-L-methionine <=> ATP + L-Methionine + H2O (R00177, EC 2.5.1.6). Catalysed by S-adenosylmethionine synthetase: metK (MHAS_02181).
  Nicotinamide => Nicotinate. Nicotinamide + H2O <=> Nicotinate + Ammonia (R01268, EC 3.5.1.19). Catalysed by nicotinamidase/pyrazinamidase: pncA (MHAS_04387).
  Nicotinate => Nicotinate D-ribonucleotide. Nicotinate D-ribonucleotide + Diphosphate + ADP + Orthophosphate <=> Nicotinate + 5-Phospho-alpha-D-ribose 1-diphosphate + ATP + H2O + H+ (R01724, EC 6.3.4.21). Catalysed by nicotinate phosphoribosyltransferase: pncB1 (MHAS_02671).
  Cob(I)alamin => Cobamide coenzyme. ATP + Cob(I)alamin <=> Triphosphate + Cobamide coenzyme (R01492, EC 2.5.1.17). Catalysed by cob(I)alamin adenosyltransferase: MHAS_02698; cob(I)alamin adenosyltransferase: btuR.
  L-Cysteine => [Enzyme]-S-sulfanylcysteine. [Enzyme]-cysteine + L-Cysteine <=> [Enzyme]-S-sulfanylcysteine + L-Alanine (R07460, EC 2.8.1.7). Catalysed by cysteine desulfurase: iscS (MHAS_00918).
  Reduced FMN => Dimethylbenzimidazole. Reduced FMN + Oxygen <=> Dimethylbenzimidazole + D-Erythrose 4-phosphate + H2O (R09083, EC 1.13.11.79). Catalysed by 5,6-dimethylbenzimidazole synthase: bluB_2 (MHAS_03791).
  7,8-Dihydrobiopterin => Tetrahydrobiopterin. Tetrahydrobiopterin + NADP+ <=> 7,8-Dihydrobiopterin + NADPH + H+ (R11765, EC 1.5.1.3). Catalysed by dihydrofolate reductase: folA.
  THF-polyglutamate <=> THF-polyglutamate. ATP + THF-polyglutamate(n) + L-Glutamate <=> ADP + Orthophosphate + THF-polyglutamate(n+1) (R04241, EC 6.3.2.17). Catalysed by dihydrofolate synthase / folylpolyglutamate synthase: folC.

## Modules complete in this genome
  Adenine ribonucleotide biosynthesis, IMP => ADP,ATP (M00049)
  Pyrimidine ribonucleotide biosynthesis, UMP => UDP/UTP,CDP/CTP (M00052)
  NAD biosynthesis, aspartate => quinolinate => NAD (M00115)
  Pantothenate biosynthesis, valine/L-aspartate => pantothenate (M00119)
  Coenzyme A biosynthesis, pantothenate => CoA (M00120)
  Cobalamin biosynthesis, cobyrinate a,c-diamide => cobalamin (M00122)
  Biotin biosynthesis, pimeloyl-ACP/CoA => biotin (M00123)
  Siroheme biosynthesis, glutamyl-tRNA => siroheme (M00846)
  Lipoic acid biosynthesis, plants and bacteria, octanoyl-ACP => dihydrolipoyl-E2/H (M00881)
  Heme biosynthesis, bacteria, glutamyl-tRNA => coproporphyrin III => heme (M00926)
  Pyridoxal phosphate biosynthesis, R5P + glyceraldehyde-3P + glutamine => pyridoxal-P (M00916)
